# Pentose phosphate pathway - Burkholderia sp. KJ006
KEGG pathway buk00030
Organism: Burkholderia sp. KJ006 (Prokaryotes > Bacteria > Betaproteobacteria > Burkholderia)
Derived from the reference map by orthology, which does not show that the pathway is active here.
Class: Metabolism > Carbohydrate metabolism

The pentose phosphate pathway is a process of glucose turnover that produces NADPH as reducing equivalents and pentoses as essential parts of nucleotides. There are two different phases in the pathway. One is irreversible oxidative phase in which glucose-6P is converted to ribulose-5P by oxidative decarboxylation, and NADPH is generated. The other is reversible non-oxidative phase in which phosphorylated sugars are interconverted to generate xylulose-5P, ribulose-5P, and ribose-5P. Phosphoribosyl pyrophosphate (PRPP) formed from ribose-5P is an activated compound used in the biosynthesis of histidine and purine/pyrimidine nucleotides. This pathway map also shows the Entner-Doudoroff pathway where 6-P-gluconate is dehydrated and then cleaved into pyruvate and glyceraldehyde-3P.

Pentose phosphate pathway (Pentose phosphate cycle) (module M00004, complete in this genome)
1) beta-D-Glucose 6-phosphate => D-Glucono-1,5-lactone 6-phosphate. beta-D-Glucose 6-phosphate + NADP+ <=> D-Glucono-1,5-lactone 6-phosphate + NADPH + H+ (R02736, EC 1.1.1.363, 1.1.1.49). Catalysed by glucose-6-phosphate 1-dehydrogenase: MYA_3234, MYA_0854. Alternatively: beta-D-Glucose 6-phosphate + NAD+ <=> D-Glucono-1,5-lactone 6-phosphate + NADH + H+ (R10907, EC 1.1.1.363). Catalysed by glucose-6-phosphate 1-dehydrogenase: MYA_3234, MYA_0854.
2) D-Glucono-1,5-lactone 6-phosphate => 6-Phospho-D-gluconate. D-Glucono-1,5-lactone 6-phosphate + H2O <=> 6-Phospho-D-gluconate (R02035, EC 3.1.1.31). Catalysed by 6-phosphogluconolactonase: MYA_0853; 6-phosphogluconolactonase: MYA_1968, MYA_2120.
3) 6-Phospho-D-gluconate => D-Ribulose 5-phosphate. 6-Phospho-D-gluconate + NADP+ <=> D-Ribulose 5-phosphate + CO2 + NADPH + H+ (R01528, EC 1.1.1.44). Catalysed by 6-phosphogluconate dehydrogenase: MYA_4027. Alternatively: 6-Phospho-D-gluconate + NAD+ <=> D-Ribulose 5-phosphate + CO2 + NADH + H+ (R10221, EC 1.1.1.343). Catalysed by 6-phosphogluconate dehydrogenase: MYA_4027.
4) D-Ribulose 5-phosphate <=> D-Xylulose 5-phosphate (R01529, EC 5.1.3.1). Catalysed by ribulose-phosphate 3-epimerase: MYA_0449.
5) From the product of step 3: D-Ribulose 5-phosphate <=> D-Ribose 5-phosphate. D-Ribose 5-phosphate <=> D-Ribulose 5-phosphate (R01056, EC 5.3.1.6). Catalysed by ribose 5-phosphate isomerase A: MYA_1389.
6) D-Ribose 5-phosphate + D-Xylulose 5-phosphate <=> Sedoheptulose 7-phosphate + D-Glyceraldehyde 3-phosphate. Sedoheptulose 7-phosphate + D-Glyceraldehyde 3-phosphate <=> D-Ribose 5-phosphate + D-Xylulose 5-phosphate (R01641, EC 2.2.1.1). Catalysed by transketolase: MYA_4873, MYA_0552.
7) Sedoheptulose 7-phosphate + D-Glyceraldehyde 3-phosphate <=> D-Erythrose 4-phosphate + D-Fructose 6-phosphate (R08575, EC 2.2.1.2). Catalysed by transaldolase: MYA_2133.
8) D-Erythrose 4-phosphate + D-Xylulose 5-phosphate <=> D-Fructose 6-phosphate + D-Glyceraldehyde 3-phosphate. D-Fructose 6-phosphate + D-Glyceraldehyde 3-phosphate <=> D-Erythrose 4-phosphate + D-Xylulose 5-phosphate (R01067, EC 2.2.1.1). Catalysed by transketolase: MYA_4873, MYA_0552.
9) D-Fructose 6-phosphate <=> alpha-D-Glucose 6-phosphate. alpha-D-Glucose 6-phosphate <=> D-Fructose 6-phosphate (R13199, EC 5.3.1.9). Catalysed by glucose-6-phosphate isomerase: MYA_1718.
10) alpha-D-Glucose 6-phosphate <=> beta-D-Glucose 6-phosphate (R02739, EC 5.3.1.9). Catalysed by glucose-6-phosphate isomerase: MYA_1718.

Entner-Doudoroff pathway, glucose-6P => glyceraldehyde-3P + pyruvate (module M00008, complete in this genome)
1) beta-D-Glucose 6-phosphate => D-Glucono-1,5-lactone 6-phosphate. Reaction R02736 (MYA_3234, MYA_0854), as in step 1 of module M00004.
2) D-Glucono-1,5-lactone 6-phosphate => 6-Phospho-D-gluconate. Reaction R02035 (MYA_0853, MYA_1968, MYA_2120), as in step 2 of module M00004.
3) 6-Phospho-D-gluconate => 2-Dehydro-3-deoxy-6-phospho-D-gluconate. 6-Phospho-D-gluconate <=> 2-Dehydro-3-deoxy-6-phospho-D-gluconate + H2O (R02036, EC 4.2.1.12). Catalysed by phosphogluconate dehydratase: MYA_0571.
4) 2-Dehydro-3-deoxy-6-phospho-D-gluconate <=> D-Glyceraldehyde 3-phosphate + Pyruvate (R05605, EC 4.1.2.14). Catalysed by 2-dehydro-3-deoxyphosphogluconate aldolase / (4S)-4-hydroxy-2-oxoglutarate aldolase: MYA_0572.

Formaldehyde assimilation, ribulose monophosphate pathway (module M00345, partly present)
1) D-Ribulose 5-phosphate + Formaldehyde <=> D-arabino-Hex-3-ulose 6-phosphate. Reaction R05338. No gene is listed for this step.
2) D-arabino-Hex-3-ulose 6-phosphate <=> D-Fructose 6-phosphate. Reaction R05339. No gene is listed for this step.
3) D-Fructose 6-phosphate => D-Fructose 1,6-bisphosphate. ATP + D-Fructose 6-phosphate <=> ADP + D-Fructose 1,6-bisphosphate (R00756, EC 2.7.1.11). Catalysed by 6-phosphofructokinase 2: MYA_5666.
4) D-Fructose 1,6-bisphosphate <=> D-Glyceraldehyde 3-phosphate. D-Fructose 1,6-bisphosphate <=> Glycerone phosphate + D-Glyceraldehyde 3-phosphate (R01068, EC 4.1.2.13). Catalysed by fructose-bisphosphate aldolase, class II: MYA_2390.

Further reactions
- D-Ribose 5-phosphate <=> 5-Phospho-alpha-D-ribose 1-diphosphate. ATP + D-Ribose 5-phosphate <=> AMP + 5-Phospho-alpha-D-ribose 1-diphosphate (R01049, EC 2.7.6.1). Catalysed by ribose-phosphate pyrophosphokinase: MYA_2563.
- 2-Dehydro-3-deoxy-D-gluconate => 2-Dehydro-3-deoxy-6-phospho-D-gluconate. ATP + 2-Dehydro-3-deoxy-D-gluconate <=> ADP + 2-Dehydro-3-deoxy-6-phospho-D-gluconate (R01541, EC 2.7.1.45). Catalysed by 2-dehydro-3-deoxygluconokinase: MYA_1540, MYA_1574.
- D-Glyceraldehyde 3-phosphate => 3-Phospho-D-glycerate. D-Glyceraldehyde 3-phosphate + NADP+ + H2O <=> 3-Phospho-D-glycerate + NADPH + H+ (R01058, EC 1.2.1.9). Catalysed by glyceraldehyde-3-phosphate dehydrogenase (NADP+): MYA_3668.
- D-Fructose 1,6-bisphosphate => D-Fructose 6-phosphate. D-Fructose 1,6-bisphosphate + H2O <=> D-Fructose 6-phosphate + Orthophosphate (R00762, EC 3.1.3.11). Catalysed by fructose-1,6-bisphosphatase I: MYA_0903.
- alpha-D-Glucose 6-phosphate <=> beta-D-Fructose 6-phosphate (R02740, EC 5.3.1.9). Catalysed by glucose-6-phosphate isomerase: MYA_1718.
- D-Gluconic acid => 6-Phospho-D-gluconate. ATP + D-Gluconic acid <=> ADP + 6-Phospho-D-gluconate (R01737, EC 2.7.1.12). Catalysed by gluconokinase: MYA_0574.
- D-Gluconic acid <=> 2-Keto-D-gluconic acid. D-Gluconic acid + NADP+ <=> 2-Keto-D-gluconic acid + NADPH + H+ (R01739, EC 1.1.1.215). Catalysed by glyoxylate/hydroxypyruvate/2-ketogluconate reductase: MYA_0996, MYA_1538.
- D-Gluconic acid => 2-Keto-D-gluconic acid. D-Gluconic acid + FAD <=> 2-Keto-D-gluconic acid + FADH2 (R01741, EC 1.1.99.3). Catalysed by gluconate 2-dehydrogenase alpha chain: MYA_4428; gluconate 2-dehydrogenase gamma chain: MYA_4429.
- D-Glucose => D-Glucono-1,5-lactone. D-Glucose + Quinone <=> D-Glucono-1,5-lactone + Hydroquinone (R00305, EC 1.1.5.9). Catalysed by glucose dehydrogenase: MYA_4130.
- D-Ribose <=> D-Ribose 5-phosphate. ATP + D-Ribose <=> ADP + D-Ribose 5-phosphate (R01051, EC 2.7.1.15). Catalysed by ribokinase: MYA_1295, MYA_1440.
- alpha-D-Ribose 1-phosphate <=> D-Ribose 5-phosphate (R01057, EC 5.4.2.2). Catalysed by phosphomannomutase / phosphoglucomutase: MYA_0790, MYA_5902.
- Deoxyribose <=> 2-Deoxy-D-ribose 5-phosphate. 2-Deoxy-D-ribose 5-phosphate + ADP <=> Deoxyribose + ATP (R02750, EC 2.7.1.15). Catalysed by ribokinase: MYA_1295, MYA_1440.

Modules complete in this genome
- Pentose phosphate pathway (Pentose phosphate cycle) (M00004)
- PRPP biosynthesis, ribose-5P => PRPP (M00005)
- Pentose phosphate pathway, oxidative phase, glucose-6P => ribulose-5P (M00006)
- Pentose phosphate pathway, non-oxidative phase, fructose-6P => ribose-5P (M00007)
- Entner-Doudoroff pathway, glucose-6P => glyceraldehyde-3P + pyruvate (M00008)
